# 1,6-Anhydro-N-acetylmuramic Acid Recycling (SMP0680865)

Organism: Bradyrhizobium japonicum
Category: Metabolite Pathway / Metabolic
Propagated by homology from SMP0002076

## Description
Most bacteria, including Escherichia coli, are composed of murein which protects and stabilizes the cell wall. Over half of the murein is broken down by Escherichia coli and recycled for the next generation. The main muropeptide is GlcNAc-anhydro-N-acetylmuramic acid (anhMurNAc)-l-Ala-γ-d-Glu-meso-Dap-d-Ala which enters the cytoplasm by AmpG protein. The peptide is then released from the muropeptide. 1,6-Anhydro-N-acetylmuramic acid (anhMurNAc) is recycled by its conversion to N-acetylglucosamine-phosphate (GlcNAc-P). The sugar is phosphorylated by anhydro-N-acetylmuramic acid kinase (AnmK) to produce MurNAc-P. Etherase cleaves MurNAc-P to produce N-acetyl-D-glucosamine 6-phosphate. The product can undergo further degradation or be recycled into peptidoglycan monomers. The pathway's final product is a peptidoglycan biosynthesis precursor, UDP-N-acetyl-α-D-muramate. The enzyme muropeptide ligase (mpl), attaches the recovered Ala-Glu-DAP tripeptide to the precursor UDP-N-acetyl-α-D-muramate to return to the peptide to the peptidoglycan biosynthetic pathway to synthesize the cell wall.